modelXML (gzelixir/AlgorithmMarket): Carbohydrate metabolism and Energy metabolism
Organism: an organism or community that the file does not name
13 reactions and 14 genes.

1. enolase (ENO), EC 4.2.1.11
   D-Glycerate 2-phosphate ⇌ H2O + Phosphoenolpyruvate  (cytoplasm)
   Genes: A0073

2. phosphoenolpyruvate carboxylase (PPC), EC 4.1.1.31
   H2O + CO2 + Phosphoenolpyruvate → H+ + Phosphate + Oxaloacetate  (cytoplasm)
   Genes: A1414

3. fructose-bisphosphate aldolase (FBA), EC 4.1.2.13
   D-Fructose 1,6-bisphosphate ⇌ Glyceraldehyde 3-phosphate + Dihydroxyacetone phosphate  (cytoplasm)
   Genes: A0010 or A1352

4. D-Fructose 1-phosphate D-glyceraldehyde-3-phosphate-lyase (FBA2), EC 4.1.2.13
   D-Fructose 1-phosphate ⇌ D-Glyceraldehyde + Dihydroxyacetone phosphate  (cytoplasm)
   Genes: A0010 or A1352

5. triose-phosphate isomerase (TPI), EC 5.3.1.1
   Dihydroxyacetone phosphate ⇌ Glyceraldehyde 3-phosphate  (cytoplasm)
   Genes: A0595

6. glyceraldehyde-3-phosphate dehydrogenase (NAD) (GAPD), EC 1.2.1.12
   Phosphate + NAD+ + Glyceraldehyde 3-phosphate ⇌ H+ + NADH + 3-Phospho-D-glyceroyl phosphate  (cytoplasm)
   Genes: A2697

7. phosphoglycerate kinase (PGK), EC 2.7.2.3
   ADP + 3-Phospho-D-glyceroyl phosphate ⇌ ATP + 3-Phospho-D-glycerate  (cytoplasm)
   Genes: A1585

8. fructose-bisphosphatase (FBP), EC 3.1.3.11
   H2O + D-Fructose 1,6-bisphosphate → Phosphate + D-Fructose 6-phosphate  (cytoplasm)
   Genes: A1301 or A0329

9. malic enzyme (NADP) (ME2), EC 1.1.1.40
   NADP+ + L-Malate → NADPH + Pyruvate + CO2  (cytoplasm)
   Genes: A0448

10. protoporphyrinogen oxidase (PPPGO), EC 1.3.3.4
   1.5 O2 + Protoporphyrinogen IX → 3 H2O + Protoporphyrin  (cytoplasm)

11. ribose-5-phosphate isomerase (RPI), EC 5.3.1.6
   alpha-D-Ribose 5-phosphate ⇌ D-Ribulose 5-phosphate  (cytoplasm)
   Genes: A1269

12. ribulose 5-phosphate 3-epimerase (RPE), EC 5.1.3.1
   D-Ribulose 5-phosphate ⇌ D-Xylulose 5-phosphate  (cytoplasm)
   Genes: A0324

13. succinyl-CoA synthetase (ADP-forming) (SUCOAS), EC 6.2.1.5
   CoA + ATP + Succinate ⇌ Phosphate + ADP + Succinyl-CoA  (cytoplasm)
   Genes: A0890 and A0891